One subsystem of Path2Models BMID000000141628, a genome-scale metabolic model of Corynebacterium diphtheriae (strain HC01): 2 reactions and 1 gene.
The model assigns no subsystems; reactions are grouped by the KEGG pathway of their KEGG reaction, so a group may be only a fragment of its pathway. Arrows are two-way because the pipeline did not curate directions.

1. Glutathione: 15-HPETE oxidoreductase, EC 1.11.1.9
   15(S)-HPETE(1-) + 2 glutathione ⇌ glutathione disulfide(2-) + H2O + 15(S)-HETE(1-)  (intracellular)
   Genes: CDHC01_1839
   KEGG R07035

2. Glutathione: 5-HPETE oxidoreductase, EC 1.11.1.9
   2 glutathione + 5(S)-HPTE ⇌ glutathione disulfide(2-) + H2O + 5-hydroxy-6E,8Z,11Z,14Z-icosatetraenoate  (intracellular)
   Genes: CDHC01_1839
   KEGG R07034

Subsystem: Arachidonic acid metabolism